One subsystem of agita_genomic (mishakula-group/Dechloromonas_agitata_GSM), a genome-scale metabolic model of an organism or community that the file does not name: 5 reactions and 3 genes.

1. Glycolate:NAD+ oxidoreductase, EC 1.1.1.29
   NAD-c0 + Glycolate-c0 -> H+-c0 + Glyoxalate-c0 + NADH-c0  (cytosol)
   Genes: NZ_KI912532_1_240290_239343
   KEGG R00717; MetaNetX MNXR100331

2. D-Glycerate:NAD+ 2-oxidoreductase, EC 1.1.1.81
   NAD-c0 + Glycerate-c0 <-> H+-c0 + NADH-c0 + Hydroxypyruvate-c0  (cytosol)
   Genes: NZ_KI912532_1_240290_239343
   KEGG R01388; MetaNetX MNXR100325

3. 2-Phospho-D-glycerate 2,3-phosphomutase, EC 5.4.2.12
   2-Phospho-D-glycerate-c0 <-> 3-Phosphoglycerate-c0  (cytosol)
   Genes: NZ_KI912532_1_602523_600925
   KEGG R01518; MetaNetX MNXR102547

4. 5,10-Methylenetetrahydrofolate:glycine hydroxymethyltransferase, EC 2.1.2.1
   H2O-c0 + Glycine-c0 + 5-10-Methylenetetrahydrofolate <-> L-Serine-c0 + Tetrahydrofolate  (cytosol)
   Genes: NZ_KI912532_1_1529234_1530475
   KEGG R00945; MetaNetX MNXR100142

5. 5,10-methylenetetrahydromethanopterin:glycine hydroxymethyltransferase, EC 2.1.2.1
   L-Serine-c0 + H4MPT-c0 -> H2O-c0 + Glycine-c0 + 5,10-Methylenetetrahydromethanopterin  (cytosol)
   Genes: NZ_KI912532_1_1529234_1530475 Closed in the default model.

Genes: NZ_KI912532_1_240290_239343, NZ_KI912532_1_1529234_1530475, NZ_KI912532_1_602523_600925

Subsystem: photorespiration II